Amino acids and related molecules in an organism or community that the file does not name
Subsystem of SRR9220383.asm1 (Gibbons-Lab/2021_microbiome_course_data), a genome-scale metabolic model of an organism or community that the file does not name. It holds 13 reactions and 9 genes.
The model file names no subsystems; reactions are grouped by the subsystem or pathway that their identifiers have in BiGG, VMH, KEGG or MetaCyc, so a group may be only a fragment of its pathway.

- N2-Acetyl-L-ornithine + H2O => Acetate + L Ornithine in the cytosol. Acetylornithine deacetylase (EC 3.5.1.14, 3.5.1.16), encoded by k141_15_79.
- Carbamoyl phosphate + L Ornithine <=> L-Citrulline + H+ + Phosphate in the cytosol. Ornithine carbamoyltransferase (EC 2.1.3.3), encoded by k141_10_40.
- N2-Acetyl-L-ornithine + L-Glutamate <=> N-Acetyl-L-glutamate + L Ornithine in the cytosol. Ornithine transacetylase (EC 2.3.1.35), encoded by k141_10_43.
- (R)-2,3-Dihydroxy-3-methylpentanoate => R 2 Oxo 3 methylpentanoate + H2O in the cytosol. Dihydroxy acid dehydratase  2 3 dihydroxy 3 methylpentanoate, encoded by k141_12_461.
- H2O + L-Isoleucine + NAD+ <=> R 2 Oxo 3 methylpentanoate + H+ + NADH + Ammonium in the cytosol. Isoleucine dehydrogenase (EC 1.4.1.20, 1.4.1.9), no gene assigned.
- L-Glutamine + 5-[(5-phospho-1-deoxyribulos-1-ylamino)methylideneamino]-1-(5-phosphoribosyl)imidazole-4-carboxamide => 5-Amino-1-(5-Phospho-D-ribosyl)imidazole-4-carboxamide + D-erythro-1-(Imidazol-4-yl)glycerol 3-phosphate + L-Glutamate + H+ in the cytosol. Imidazole glycerol 3 phosphate synthase (EC 2.4.2.-, 4.1.3.-), encoded by k141_12_78 or (k141_12_78 and k141_14_108).
- D-erythro-1-(Imidazol-4-yl)glycerol 3-phosphate => H2O + 3-(Imidazol-4-yl)-2-oxopropyl phosphate in the cytosol. Imidazoleglycerol phosphate dehydratase (EC 4.2.1.19), encoded by k141_14_110.
- L methionine R oxide + Reduced thioredoxin => H2O + L-Methionine + Oxidized thioredoxin in the cytosol. L methionine R oxide reductase  trdrd, no gene assigned.
- L Methionine S oxide + Reduced thioredoxin => H2O + L-Methionine + Oxidized thioredoxin in the cytosol. L methionine S oxide reductase  trdrd (EC 1.8.4.13, 1.8.4.14), no gene assigned.
- H2O + 1-(5-Phosphoribosyl)-AMP => 1-(5-Phosphoribosyl)-5-[(5-phosphoribosylamino)methylideneamino]imidazole-4-carboxamide in the cytosol. Phosphoribosyl AMP cyclohydrolase (EC 3.5.4.19), encoded by k141_12_79.
- L-Cysteate + H+ => CO2 + Taurine in the cytosol. Sulfinoalanine decarboxylase (EC 4.1.1.15, 4.1.1.29), no gene assigned.
- Methanethiol + O-Succinyl-L-homoserine => H+ + L-Methionine + Succinate in the cytosol. O succinylhomoserine lyase  methanethiol (EC 4.2.99.9), encoded by k141_12_303.
- L-Cysteine + H2O => Hydrogen sulfide + Ammonium + Pyruvate in the cytosol. Tryptophanase  L cysteine (EC 4.4.1.1, 4.4.1.28, 4.4.1.8), encoded by k141_12_303.